# Cardiolipin Biosynthesis CL(i-13:0/i-15:0/a-25:0/i-24:0)[rac] (SMP0510981)

Organism: Mus musculus
Category: Metabolite Pathway / Metabolic

## Description
Cardiolipin (CL) is an important component of the inner mitochondrial membrane where it constitutes about 20% of the total lipid composition. It is essential for the optimal function of numerous enzymes that are involved in mitochondrial energy metabolism (Wikipedia). Cardiolipin biosynthesis occurs mainly in the mitochondria, but there also exists an alternative synthesis route for CDP-diacylglycerol that takes place in the endoplasmic reticulum. This second route may supplement this pathway. All membrane-localized enzymes are coloured dark green in the image. First, dihydroxyacetone phosphate (or glycerone phosphate) from glycolysis is used by the cytosolic enzyme glycerol-3-phosphate dehydrogenase [NAD(+)] to synthesize sn-glycerol 3-phosphate. Second, the mitochondrial outer membrane enzyme glycerol-3-phosphate acyltransferase esterifies an acyl-group to the sn-1 position of sn-glycerol 3-phosphate to form 1-acyl-sn-glycerol 3-phosphate (lysophosphatidic acid or LPA). Third, the enzyme 1-acyl-sn-glycerol-3-phosphate acyltransferase converts LPA into phosphatidic acid (PA or 1,2-diacyl-sn-glycerol 3-phosphate) by esterifying an acyl-group to the sn-2 position of the glycerol backbone. PA is then transferred to the inner mitochondrial membrane to continue cardiolipin synthesis. Fourth, magnesium-dependent phosphatidate cytidylyltransferase catalyzes the conversion of PA into CDP-diacylglycerol. Fifth, CDP-diacylglycerol--glycerol-3-phosphate 3-phosphatidyltransferase synthesizes phosphatidylglycerophosphate (PGP). Sixth, phosphatidylglycerophosphatase and protein-tyrosine phosphatase dephosphorylates PGP to form phosphatidylglycerol (PG). Last, cardiolipin synthase catalyzes the synthesis of cardiolipin by transferring a phosphatidyl group from a second CDP-diacylglycerol to PG. It requires a divalent metal cation cofactor.

## Proteins
Glycerol-3-phosphate dehydrogenase [NAD(+)], cytoplasmic (Gpd1, P13707); Glycerol-3-phosphate dehydrogenase [NAD(+)], cytoplasmic (Gpd1, Q5DTS5); 1-Acyl-sn-glycerol-3-phosphate acyltransferase epsilon (Agpat5, Q9D1E8); 1-acyl-sn-glycerol-3-phosphate acyltransferase epsilon (Agpat5, Q8CGN6); Phosphatidate cytidylyltransferase 2 (Cds2, Q99L43); Phosphatidate cytidylyltransferase 2 (Cds2, Q6NSU1); CDP-diacylglycerol--glycerol-3-phosphate 3-phosphatidyltransferase, mitochondrial (Pgs1, Q8BHF7); CDP-diacylglycerol--glycerol-3-phosphate 3-phosphatidyltransferase, mitochondrial (Pgs1, Q8R4R7); Phosphatidylglycerophosphatase and protein-tyrosine phosphatase 1 (Ptpmt1, Q66GT5); Phosphatidylglycerophosphatase and protein-tyrosine phosphatase 1 (Ptpmt1, Q9D622); Glycerol-3-phosphate acyltransferase; Cardiolipin synthase

## Genes in the diagram
Gpam, Crls1

## Metabolites
CDP-DG(a-25:0/i-24:0); CDP-DG(i-13:0/i-15:0); Coenzyme A; Cytidine monophosphate; Cytidine triphosphate; Dihydroxyacetone phosphate; Glycerol 3-phosphate; Hydrogen Ion; Isopentadecanoyl-CoA; Isotridecanoyl-CoA; LysoPA(i-13:0/0:0); NAD; NADH; PA(i-13:0/i-15:0); PG(16:0/16:0); PGP(i-13:0/i-15:0); Phosphate; Pyrophosphate; Water

## Reactions among these elements
1. Dihydroxyacetone phosphate + NADH => Glycerol 3-phosphate + NAD; catalysed by Glycerol-3-phosphate dehydrogenase [NAD(+)], cytoplasmic (Gpd1)
2. Isotridecanoyl-CoA + Glycerol 3-phosphate => Coenzyme A + LysoPA(i-13:0/0:0); catalysed by Glycerol-3-phosphate acyltransferase
3. LysoPA(i-13:0/0:0) + Isopentadecanoyl-CoA => PA(i-13:0/i-15:0) + Coenzyme A; catalysed by 1-Acyl-sn-glycerol-3-phosphate acyltransferase epsilon
4. Cytidine triphosphate + PA(i-13:0/i-15:0) => Pyrophosphate + CDP-DG(i-13:0/i-15:0); catalysed by Phosphatidate cytidylyltransferase 2
5. CDP-DG(i-13:0/i-15:0) + Glycerol 3-phosphate => PGP(i-13:0/i-15:0) + Cytidine monophosphate; catalysed by CDP-diacylglycerol--glycerol-3-phosphate 3-phosphatidyltransferase, mitochondrial

## References
PMID 3027100, PMID 3755721, PMID 3015943, PMID 1721057, PMID 16682971, PMID 16141072